Redox Metabolism in an organism or community that the file does not name
Subsystem of SRR9275534.asm1 (Gibbons-Lab/2021_microbiome_course_data), a genome-scale metabolic model of an organism or community that the file does not name. It holds 5 reactions and 4 genes.
The model file names no subsystems; reactions are grouped by the subsystem or pathway that their identifiers have in BiGG, VMH, KEGG or MetaCyc, so a group may be only a fragment of its pathway.

- Formaldehyde + H2O + NAD+ -> Formate + 2 H+ + NADH in the cytosol. Aldehyde dehydrogenase  formaldehyde  NAD (EC 1.2.1.46), encoded by k141_121_24. Rhea 16425, 16426; KEGG R00604; MetaNetX MNXR95732.
- 2 H+ [cytosol] + Menaquinol 8 [cytosol] + 0.5 O2 [cytosol] -> H2O [cytosol] + 2 H+ [extracellular space] + Menaquinone 8 [cytosol]. CYTBD2, encoded by k141_280_77. MetaNetX MNXR97032.
- Ethanolamine + Reduced FMN + O2 -> Acetaldehyde + FMN C17H19N4O9P + Nitrite + 6 H+ in the cytosol. Nitronate Monooxygenase, encoded by k141_205_6.
- Carboxymycobactin T (R=8 carbon, final carbon is carboxyl group) [cytosol] + Iron (Fe3+) [extracellular space] -> Iron(III) chelated carboxymycobactin T (R=8 carbon, final carbon is carboxyl group) [cytosol]. CMCBTFL, encoded by k141_206_54. MetaNetX MNXR96798.
- Iron(III) chelated carboxymycobactin T (R=8 carbon, final carbon is carboxyl group) -> Carboxymycobactin T (R=8 carbon, final carbon is carboxyl group) + Iron (Fe3+) + H+ in the cytosol. CMCBTFU, encoded by k141_206_54. MetaNetX MNXR96799.

Genes: k141_121_24, k141_206_54, k141_280_77, k141_205_6